Glycolysis / Gluconeogenesis - Cutibacterium acnes TypeIA2 P.acn17
KEGG pathway pav00010
Organism: Cutibacterium acnes TypeIA2 P.acn17 (Prokaryotes > Bacteria > Actinomycetota > Cutibacterium)
Derived from the reference map by orthology, which does not show that the pathway is active here.
Only part of this genome's gene assignments is listed here.
Class: Metabolism > Carbohydrate metabolism

[Glycolysis (Embden-Meyerhof pathway), glucose => pyruvate (module M00001, complete in this genome)]
1. alpha-D-Glucose => alpha-D-Glucose 6-phosphate. ATP + alpha-D-Glucose <=> ADP + alpha-D-Glucose 6-phosphate (R01786, EC 2.7.1.2). Catalysed by glucokinase: TIA2EST22_03660. Alternatively: Polyphosphate + alpha-D-Glucose <=> Polyphosphate + alpha-D-Glucose 6-phosphate (R02189, EC 2.7.1.63). Catalysed by polyphosphate glucokinase: TIA2EST22_10350.
2. alpha-D-Glucose 6-phosphate <=> D-Fructose 6-phosphate (R13199, EC 5.3.1.9). Catalysed by glucose-6-phosphate isomerase: pgi (TIA2EST22_10400).
3. D-Fructose 6-phosphate => D-Fructose 1,6-bisphosphate. ATP + D-Fructose 6-phosphate <=> ADP + D-Fructose 1,6-bisphosphate (R00756, EC 2.7.1.11). Catalysed by 6-phosphofructokinase 1: TIA2EST22_11105; 6-phosphofructokinase 2: TIA2EST22_00720; ATP-dependent phosphofructokinase / diphosphate-dependent phosphofructokinase: TIA2EST22_00440.
4. D-Fructose 1,6-bisphosphate <=> Glycerone phosphate + D-Glyceraldehyde 3-phosphate (R01068, EC 4.1.2.13). Catalysed by fructose-bisphosphate aldolase, class I: TIA2EST22_09905; fructose-bisphosphate aldolase, class II: TIA2EST22_09840.
5. Glycerone phosphate <=> D-Glyceraldehyde 3-phosphate. D-Glyceraldehyde 3-phosphate <=> Glycerone phosphate (R01015, EC 5.3.1.1). Catalysed by triosephosphate isomerase (TIM): tpiA (TIA2EST22_04115).
6. D-Glyceraldehyde 3-phosphate <=> 3-Phospho-D-glyceroyl phosphate. D-Glyceraldehyde 3-phosphate + Orthophosphate + NAD+ <=> 3-Phospho-D-glyceroyl phosphate + NADH + H+ (R01061, EC 1.2.1.12). Catalysed by glyceraldehyde 3-phosphate dehydrogenase (phosphorylating): TIA2EST22_04105.
7. 3-Phospho-D-glyceroyl phosphate <=> 3-Phospho-D-glycerate. ATP + 3-Phospho-D-glycerate <=> ADP + 3-Phospho-D-glyceroyl phosphate (R01512, EC 2.7.2.3). Catalysed by phosphoglycerate kinase: TIA2EST22_04110.
8. 3-Phospho-D-glycerate <=> 2-Phospho-D-glycerate. 2-Phospho-D-glycerate <=> 3-Phospho-D-glycerate (R01518, EC 5.4.2.11). Catalysed by 2,3-bisphosphoglycerate-dependent phosphoglycerate mutase: TIA2EST22_01830, TIA2EST22_04075.
9. 2-Phospho-D-glycerate <=> Phosphoenolpyruvate. 2-Phospho-D-glycerate <=> Phosphoenolpyruvate + H2O (R00658, EC 4.2.1.11). Catalysed by enolase 1/2/3: eno (TIA2EST22_02730).
10. Phosphoenolpyruvate => Pyruvate. ATP + Pyruvate <=> ADP + Phosphoenolpyruvate (R00200, EC 2.7.1.40). Catalysed by pyruvate kinase: TIA2EST22_03890.

[Pyruvate oxidation, pyruvate => acetyl-CoA (module M00307, complete in this genome)]
1. Pyruvate + Thiamin diphosphate => 2-(alpha-Hydroxyethyl)thiamine diphosphate. Pyruvate + Thiamin diphosphate <=> 2-(alpha-Hydroxyethyl)thiamine diphosphate + CO2 (R00014, EC 1.2.4.1). Catalysed by pyruvate dehydrogenase E1 component: aceE (TIA2EST22_04920).
2. 2-(alpha-Hydroxyethyl)thiamine diphosphate + Enzyme N6-(lipoyl)lysine <=> [Dihydrolipoyllysine-residue acetyltransferase] S-acetyldihydrolipoyllysine + Thiamin diphosphate (R03270, EC 1.2.4.1). Catalysed by pyruvate dehydrogenase E1 component: aceE.
3. [Dihydrolipoyllysine-residue acetyltransferase] S-acetyldihydrolipoyllysine <=> Acetyl-CoA + Enzyme N6-(dihydrolipoyl)lysine. Acetyl-CoA + Enzyme N6-(dihydrolipoyl)lysine <=> CoA + [Dihydrolipoyllysine-residue acetyltransferase] S-acetyldihydrolipoyllysine (R02569, EC 2.3.1.12). Catalysed by pyruvate dehydrogenase E2 component (dihydrolipoyllysine-residue acetyltransferase): TIA2EST22_03505.
Alternative to steps 1-3: Pyruvate => Acetyl-CoA. Pyruvate + CoA + NAD+ <=> Acetyl-CoA + CO2 + NADH + H+ (R00209, EC 1.2.1.104). Catalysed by pyruvate dehydrogenase E1 component: aceE; dihydrolipoyl dehydrogenase: TIA2EST22_06105; pyruvate dehydrogenase E2 component (dihydrolipoyllysine-residue acetyltransferase): TIA2EST22_03505. Alternatively: 2 Reduced ferredoxin + Acetyl-CoA + CO2 + 2 H+ <=> 2 Oxidized ferredoxin + Pyruvate + CoA (R01196, EC 1.2.7.1, 1.2.7.11). Catalysed by 2-oxoglutarate/2-oxoacid ferredoxin oxidoreductase subunit alpha: TIA2EST22_09310; 2-oxoglutarate/2-oxoacid ferredoxin oxidoreductase subunit beta: TIA2EST22_09315; pyruvate-ferredoxin/flavodoxin oxidoreductase: TIA2EST22_00815. Alternatively: Pyruvate + CoA + Oxidized flavodoxin <=> Acetyl-CoA + CO2 + Reduced flavodoxin (R10866, EC 1.2.8.1). Catalysed by pyruvate-ferredoxin/flavodoxin oxidoreductase: TIA2EST22_00815.
4. Enzyme N6-(dihydrolipoyl)lysine <=> Enzyme N6-(lipoyl)lysine. Enzyme N6-(dihydrolipoyl)lysine + NAD+ <=> Enzyme N6-(lipoyl)lysine + NADH + H+ (R07618, EC 1.8.1.4). Catalysed by dihydrolipoyl dehydrogenase: TIA2EST22_06105.

[Further reactions]
alpha-D-Glucose <=> beta-D-Glucose (R01602, EC 5.1.3.3). Catalysed by aldose 1-epimerase: TIA2EST22_05045.
beta-D-Glucose => beta-D-Glucose 6-phosphate. ATP + beta-D-Glucose <=> ADP + beta-D-Glucose 6-phosphate (R01600, EC 2.7.1.2). Catalysed by glucokinase: TIA2EST22_03660.
beta-D-Glucose => beta-D-Glucose 6-phosphate. Polyphosphate + beta-D-Glucose <=> Polyphosphate + beta-D-Glucose 6-phosphate (R02187, EC 2.7.1.63). Catalysed by polyphosphate glucokinase: TIA2EST22_10350.
alpha-D-Glucose 6-phosphate <=> beta-D-Glucose 6-phosphate (R02739, EC 5.1.3.15, 5.3.1.9). Catalysed by glucose-6-phosphate 1-epimerase: TIA2EST22_10035; glucose-6-phosphate isomerase: pgi.
alpha-D-Glucose 6-phosphate <=> beta-D-Fructose 6-phosphate (R02740, EC 5.3.1.9). Catalysed by glucose-6-phosphate isomerase: pgi.
D-Fructose 6-phosphate <=> D-Fructose 1,6-bisphosphate. Diphosphate + D-Fructose 6-phosphate <=> Orthophosphate + D-Fructose 1,6-bisphosphate (R00764, EC 2.7.1.90). Catalysed by diphosphate-dependent phosphofructokinase: TIA2EST22_05415; ATP-dependent phosphofructokinase / diphosphate-dependent phosphofructokinase: TIA2EST22_00440.
Pyruvate <=> Phosphoenolpyruvate. ATP + Pyruvate + Orthophosphate <=> AMP + Phosphoenolpyruvate + Diphosphate (R00206, EC 2.7.9.1). Catalysed by pyruvate, orthophosphate dikinase: TIA2EST22_10015.
(S)-Lactate <=> Pyruvate. (S)-Lactate + NAD+ <=> Pyruvate + NADH + H+ (R00703, EC 1.1.1.27). Catalysed by L-lactate dehydrogenase: TIA2EST22_00070, TIA2EST22_04420, TIA2EST22_09560.
Ethanol <=> Acetaldehyde. Ethanol + NADP+ <=> Acetaldehyde + NADPH + H+ (R00746, EC 1.1.1.2). Catalysed by alcohol dehydrogenase (NADP+): TIA2EST22_05330.
D-Glucose 1-phosphate <=> alpha-D-Glucose 6-phosphate (R00959, EC 5.4.2.2). Catalysed by phosphoglucomutase: TIA2EST22_05490.
D-Glucose => alpha-D-Glucose 6-phosphate. Protein N(pi)-phospho-L-histidine + D-Glucose <=> Protein histidine + alpha-D-Glucose 6-phosphate (R02738, EC 2.7.1.199). Catalysed by sugar PTS system EIIA component: TIA2EST22_01495, TIA2EST22_03435; glucose PTS system EIICB or EIICBA component: TIA2EST22_01500.
Salicin => Salicin 6-phosphate. Protein N(pi)-phospho-L-histidine + Salicin <=> Protein histidine + Salicin 6-phosphate (R04394, EC 2.7.1.-). Catalysed by sugar PTS system EIIA component: TIA2EST22_01495, TIA2EST22_03435.
Salicin 6-phosphate => beta-D-Glucose 6-phosphate. Salicin 6-phosphate + H2O <=> Salicyl alcohol + beta-D-Glucose 6-phosphate (R05134, EC 3.2.1.86). Catalysed by 6-phospho-beta-glucosidase: TIA2EST22_00290; 6-phospho-beta-glucosidase: TIA2EST22_05690.
Arbutin => Arbutin 6-phosphate. Protein N(pi)-phospho-L-histidine + Arbutin <=> Protein histidine + Arbutin 6-phosphate (R05132, EC 2.7.1.-). Catalysed by sugar PTS system EIIA component: TIA2EST22_01495, TIA2EST22_03435.
Arbutin 6-phosphate => beta-D-Glucose 6-phosphate. Arbutin 6-phosphate + H2O <=> Hydroquinone + beta-D-Glucose 6-phosphate (R05133, EC 3.2.1.86). Catalysed by 6-phospho-beta-glucosidase: TIA2EST22_00290; 6-phospho-beta-glucosidase: TIA2EST22_05690.

[Modules complete in this genome]
Glycolysis, core module involving three-carbon compounds (M00002)
Glycolysis (Embden-Meyerhof pathway), glucose => pyruvate (M00001)
Pyruvate oxidation, pyruvate => acetyl-CoA (M00307)
